Fructose and mannose metabolism in Saccharomyces cerevisiae
Subsystem of Lahtvee2016 - Automatically generated model for S. cerevisiae - ref1 (BioModels MODEL1511100018), a genome-scale metabolic model of Saccharomyces cerevisiae. It holds 5 reactions.

- D-mannose 6-phosphate ⇌ beta-D-fructofuranose 6-phosphate in the cytosol. Mannose-6-phosphate isomerase (EC 5.3.1.8), no gene assigned.
- ATP + beta-D-fructofuranose 6-phosphate → ADP + D-fructose 2,6-bisphosphate in the cytosol. 6-phosphofructo-2-kinase 1 (EC 2.7.1.105), no gene assigned.
- D-fructose 2,6-bisphosphate + H2O → beta-D-fructofuranose 6-phosphate + phosphate in the cytosol. Fructose-2,6-bisphosphatase (EC 3.1.3.46), no gene assigned.
- D-mannose 6-phosphate ⇌ D-mannose 1-phosphate in the cytosol. Phosphomannomutase (EC 5.4.2.8), no gene assigned.
- GTP + D-mannose 1-phosphate → GDP-mannose + diphosphate in the cytosol. Mannose-1-phosphate guanyltransferase (EC 2.7.7.13), no gene assigned.